Fructose and mannose metabolism in an organism or community that the file does not name
Subsystem of P3_G8 (Mvgnu/glyclact), a genome-scale metabolic model of an organism or community that the file does not name. It holds 5 reactions and 5 genes.
The model file names no subsystems; reactions are grouped by the subsystem or pathway that their identifiers have in BiGG, VMH, KEGG or MetaCyc, so a group may be only a fragment of its pathway.

reaction | equation | compartment | EC | gene rule | PMID
A6PAG | ATP + D-Galactose → ADP + D-Galactose 6-phosphate + H+ | cytosol | - | - | -
DGAK | Alpha D-glucose → D-Fructose | cytosol | - | MAJGOJGM_02165 | -
MAN1PT: Mannose 1 phosphate guanylyltransferase | GTP + H+ + D-Mannose 1-phosphate → GDP-D-mannose + Diphosphate | cytosol | 2.7.7.13 | MAJGOJGM_01731 | -
RMNt: L-rhamnose transport via proton symport | H+ [extracellular space] + L-Rhamnose [extracellular space] → H+ [cytosol] + L-Rhamnose [cytosol] | several | - | MAJGOJGM_02119 | -
SBTD_D2: D sorbitol dehydrogenase  D fructose producing | NAD+ + D-Sorbitol → D-Fructose + H+ + NADH | cytosol | 1.1.1.14, 1.1.1.15 | MAJGOJGM_01324 or MAJGOJGM_06783 | -

Genes: MAJGOJGM_02165, MAJGOJGM_01731, MAJGOJGM_02119, MAJGOJGM_01324, MAJGOJGM_06783